Cardiolipin Biosynthesis CL(20:4(5Z,8Z,11Z,14Z)/18:0/20:4(5Z,8Z,11Z,14Z)/22:6(4Z,7Z,10Z,13Z,16Z,19Z)) (SMP0095095, PW096116)

Organism: Rattus norvegicus
Category: Metabolic

Summary:
Cardiolipin (CL) is an important component of the inner mitochondrial membrane where it constitutes about 20% of the total lipid composition. It is essential for the optimal function of numerous enzymes that are involved in mitochondrial energy metabolism (Wikipedia). Cardiolipin biosynthesis occurs mainly in the mitochondria, but there also exists an alternative synthesis route for CDP-diacylglycerol that takes place in the endoplasmic reticulum. This second route may supplement this pathway. All membrane-localized enzymes are coloured dark green in the image. First, dihydroxyacetone phosphate (or glycerone phosphate) from glycolysis is used by the cytosolic enzyme glycerol-3-phosphate dehydrogenase [NAD(+)] to synthesize sn-glycerol 3-phosphate. Second, the mitochondrial outer membrane enzyme glycerol-3-phosphate acyltransferase esterifies an acyl-group to the sn-1 position of sn-glycerol 3-phosphate to form 1-acyl-sn-glycerol 3-phosphate (lysophosphatidic acid or LPA). Third, the enzyme 1-acyl-sn-glycerol-3-phosphate acyltransferase converts LPA into phosphatidic acid (PA or 1,2-diacyl-sn-glycerol 3-phosphate) by esterifying an acyl-group to the sn-2 position of the glycerol backbone. PA is then transferred to the inner mitochondrial membrane to continue cardiolipin synthesis. Fourth, magnesium-dependent phosphatidate cytidylyltransferase catalyzes the conversion of PA into CDP-diacylglycerol. Fifth, CDP-diacylglycerol--glycerol-3-phosphate 3-phosphatidyltransferase synthesizes phosphatidylglycerophosphate (PGP). Sixth, phosphatidylglycerophosphatase and protein-tyrosine phosphatase dephosphorylates PGP to form phosphatidylglycerol (PG). Last, cardiolipin synthase catalyzes the synthesis of cardiolipin by transferring a phosphatidyl group from a second CDP-diacylglycerol to PG. It requires a divalent metal cation cofactor.

Reactions:
1. NADH + Dihydroxyacetone phosphate + Hydrogen Ion => NAD + Glycerol 3-phosphate; catalysed by Glycerol-3-phosphate dehydrogenase [NAD(+)], cytoplasmic (Gpd1l)
2. Arachidonyl-CoA + Glycerol 3-phosphate => Coenzyme A + LPA(20:4(5Z,8Z,11Z,14Z)/0:0); catalysed by Glycerol-3-phosphate acyltransferase 2, mitochondrial (Gpat2)
3. Stearoyl-CoA + LPA(20:4(5Z,8Z,11Z,14Z)/0:0) => Coenzyme A + PA(20:4(5Z,8Z,11Z,14Z)/18:0); catalysed by 1-acylglycerol-3-phosphate O-acyltransferase 1
4. Transport: PA(20:4(5Z,8Z,11Z,14Z)/18:0) [Mitochondrial Outer Membrane] => PA(20:4(5Z,8Z,11Z,14Z)/18:0) [Mitochondrial Inner Membrane]
5. Cytidine triphosphate + PA(20:4(5Z,8Z,11Z,14Z)/18:0) => CDP-DG(20:4(5Z,8Z,11Z,14Z)/18:0) + Pyrophosphate; catalysed by Phosphatidate cytidylyltransferase (Cds2); EC 2.7.7.41
6. CDP-DG(20:4(5Z,8Z,11Z,14Z)/18:0) + Glycerol 3-phosphate => Cytidine monophosphate + PGP(20:4(5Z,8Z,11Z,14Z)/18:0); catalysed by CDP-diacylglycerol--glycerol-3-phosphate 3-phosphatidyltransferase (Pgs1); EC 2.7.8.5
7. Water + PGP(20:4(5Z,8Z,11Z,14Z)/18:0) => PG(20:4(5Z,8Z,11Z,14Z)/18:0) + Phosphate; catalysed by Phosphatidylglycerophosphatase and protein-tyrosine phosphatase 1 (Ptpmt1)
8. CDP-DG(20:4(5Z,8Z,11Z,14Z)/22:6(4Z,7Z,10Z,13Z,16Z,19Z)) + PG(20:4(5Z,8Z,11Z,14Z)/18:0) => Cytidine monophosphate + CL(20:4(5Z,8Z,11Z,14Z)/18:0/20:4(5Z,8Z,11Z,14Z)/22:6(4Z,7Z,10Z,13Z,16Z,19Z)); catalysed by Cardiolipin synthase (CMP-forming) (Crls1)

Linked pathways:
Glycolysis via Dihydroxyacetone phosphate

Proteins:
Phosphatidate cytidylyltransferase (Cds2, G3V8W2); Phosphatidylglycerophosphatase and protein-tyrosine phosphatase 1 (Ptpmt1, G3V7B6); CDP-diacylglycerol--glycerol-3-phosphate 3-phosphatidyltransferase (Pgs1, D4A5W8); Cardiolipin synthase (CMP-forming) (Crls1, Q5U2V5); Glycerol-3-phosphate dehydrogenase [NAD(+)] (Gpd1l, D3ZAP9); Glycerol-3-phosphate acyltransferase 2, mitochondrial (Gpat2, D3ZI76); 1-acylglycerol-3-phosphate O-acyltransferase 1

Metabolites:
Arachidonyl-CoA; CDP-DG(20:4(5Z,8Z,11Z,14Z)/18:0); CDP-DG(20:4(5Z,8Z,11Z,14Z)/22:6(4Z,7Z,10Z,13Z,16Z,19Z)); CL(20:4(5Z,8Z,11Z,14Z)/18:0/20:4(5Z,8Z,11Z,14Z)/22:6(4Z,7Z,10Z,13Z,16Z,19Z)); Coenzyme A; Cytidine monophosphate; Cytidine triphosphate; Dihydroxyacetone phosphate; Glycerol 3-phosphate; Hydrogen Ion; LPA(20:4(5Z,8Z,11Z,14Z)/0:0); NAD; NADH; PA(20:4(5Z,8Z,11Z,14Z)/18:0); PG(20:4(5Z,8Z,11Z,14Z)/18:0); PGP(20:4(5Z,8Z,11Z,14Z)/18:0); Phosphate; Pyrophosphate; Stearoyl-CoA; Water